# Thiamine metabolism - Vibrio cholerae O27 10432-62
KEGG pathway vcz00730
Organism: Vibrio cholerae O27 10432-62 (Prokaryotes > Bacteria > other Gammaproteobacteria > Vibrio)
Projected from a reference pathway through KEGG orthologs, so not all of it need apply to this organism.
Class: Metabolism > Metabolism of cofactors and vitamins

## Thiamine biosynthesis, prokaryotes, AIR (+ DXP/tyrosine) => TMP/TPP (module M00127, complete in this genome)
Step 1: Sulfur-carrier protein => Adenylyl-[sulfur-carrier protein]. Sulfur-carrier protein + ATP <=> Adenylyl-[sulfur-carrier protein] + Diphosphate (R07459, EC 2.7.7.73). Catalysed by sulfur carrier protein ThiS adenylyltransferase: thiF (VAB027_55).
Step 2: Adenylyl-[sulfur-carrier protein] => Thiocarboxy-[sulfur-carrier protein]. [Enzyme]-S-sulfanylcysteine + Adenylyl-[sulfur-carrier protein] + Reduced acceptor <=> AMP + Thiocarboxy-[sulfur-carrier protein] + [Enzyme]-cysteine + Acceptor (R07461, EC 2.8.1.4). Catalysed by tRNA uracil 4-sulfurtransferase: thiI (VAB027_1531).
Step 3: New starting compound: L-Tyrosine => Iminoglycine. L-Tyrosine + S-Adenosyl-L-methionine + Reduced acceptor <=> Iminoglycine + 4-Cresol + 5'-Deoxyadenosine + L-Methionine + Acceptor (R10246, EC 4.1.99.19). Catalysed by 2-iminoacetate synthase: thiH (VAB027_58).
Step 4: 1-Deoxy-D-xylulose 5-phosphate + Iminoglycine + Thiocarboxy-[sulfur-carrier protein] => 2-[(2R,5Z)-2-Carboxy-4-methylthiazol-5(2H)-ylidene]ethyl phosphate. 1-Deoxy-D-xylulose 5-phosphate + Iminoglycine + Thiocarboxy-[sulfur-carrier protein] <=> 2-[(2R,5Z)-2-Carboxy-4-methylthiazol-5(2H)-ylidene]ethyl phosphate + Sulfur-carrier protein + 2 H2O (R10247, EC 2.8.1.10). Catalysed by thiazole synthase: VAB027_57.
Step 5: 2-[(2R,5Z)-2-Carboxy-4-methylthiazol-5(2H)-ylidene]ethyl phosphate => 2-(2-Carboxy-4-methylthiazol-5-yl)ethyl phosphate. Reaction R09977. No gene is listed for this step.
Step 6: New starting compound: Aminoimidazole ribotide => 4-Amino-2-methyl-5-(phosphooxymethyl)pyrimidine. Aminoimidazole ribotide + S-Adenosyl-L-methionine <=> 4-Amino-2-methyl-5-(phosphooxymethyl)pyrimidine + 5'-Deoxyadenosine + L-Methionine + Formate + CO (R03472, EC 4.1.99.17). Catalysed by phosphomethylpyrimidine synthase: thiC (VAB027_53).
Step 7: 4-Amino-2-methyl-5-(phosphooxymethyl)pyrimidine => 4-Amino-5-hydroxymethyl-2-methylpyrimidine diphosphate. ATP + 4-Amino-2-methyl-5-(phosphooxymethyl)pyrimidine <=> ADP + 4-Amino-5-hydroxymethyl-2-methylpyrimidine diphosphate (R04509, EC 2.7.4.7). Catalysed by hydroxymethylpyrimidine/phosphomethylpyrimidine kinase: thiD (VAB027_1972).
Step 8: 4-Amino-5-hydroxymethyl-2-methylpyrimidine diphosphate + 2-(2-Carboxy-4-methylthiazol-5-yl)ethyl phosphate => Thiamin monophosphate. 4-Amino-5-hydroxymethyl-2-methylpyrimidine diphosphate + 2-(2-Carboxy-4-methylthiazol-5-yl)ethyl phosphate <=> Thiamin monophosphate + Diphosphate + CO2 (R10712, EC 2.5.1.3). Catalysed by thiamine-phosphate pyrophosphorylase: thiE (VAB027_54).
Step 9: Thiamin monophosphate => Thiamin diphosphate. ATP + Thiamin monophosphate <=> ADP + Thiamin diphosphate (R00617, EC 2.7.4.16). Catalysed by thiamine-monophosphate kinase: thiL (VAB027_2906).

## Further reactions
- Thiamin monophosphate => Thiamine. Thiamin monophosphate + H2O <=> Thiamine + Orthophosphate (R02135, EC 3.1.3.100). Catalysed by ribosome biogenesis GTPase / thiamine phosphate phosphatase: rsgA (VAB027_3501).
- 4-Amino-5-hydroxymethyl-2-methylpyrimidine => 4-Amino-2-methyl-5-(phosphooxymethyl)pyrimidine. ATP + 4-Amino-5-hydroxymethyl-2-methylpyrimidine <=> ADP + 4-Amino-2-methyl-5-(phosphooxymethyl)pyrimidine (R03471, EC 2.7.1.49). Catalysed by hydroxymethylpyrimidine/phosphomethylpyrimidine kinase: thiD.
- Thiamin diphosphate => Thiamin monophosphate. Thiamin diphosphate + H2O <=> Thiamin monophosphate + Orthophosphate (R00615, EC 3.6.1.-). Catalysed by ribosome biogenesis GTPase / thiamine phosphate phosphatase: rsgA.
- Thiamin diphosphate => Thiamin triphosphate. Thiamin diphosphate + ADP <=> Thiamin triphosphate + AMP (R11319, EC 2.7.4.3). Catalysed by adenylate kinase: VAB027_1673.
- D-Glyceraldehyde 3-phosphate + Pyruvate => 1-Deoxy-D-xylulose 5-phosphate. Pyruvate + D-Glyceraldehyde 3-phosphate <=> 1-Deoxy-D-xylulose 5-phosphate + CO2 (R05636, EC 2.2.1.7). Catalysed by 1-deoxy-D-xylulose-5-phosphate synthase: dxs (VAB027_1526).
- [Enzyme]-cysteine + L-Cysteine => [Enzyme]-S-sulfanylcysteine. [Enzyme]-cysteine + L-Cysteine <=> [Enzyme]-S-sulfanylcysteine + L-Alanine (R07460, EC 2.8.1.7). Catalysed by cysteine desulfurase: iscS (VAB027_1404).

## Modules complete in this genome
- Thiamine biosynthesis, prokaryotes, AIR (+ DXP/tyrosine) => TMP/TPP (M00127)
